Iron uptake and metabolism in an organism or community that the file does not name
Subsystem of SRR9205963.asm1 (Gibbons-Lab/2021_microbiome_course_data), a genome-scale metabolic model of an organism or community that the file does not name. It holds 6 reactions and 4 genes.
The model file names no subsystems; reactions are grouped by the subsystem or pathway that their identifiers have in BiGG, VMH, KEGG or MetaCyc, so a group may be only a fragment of its pathway.

reaction | equation | compartment | EC | gene rule | PMID
FE3DCIT2abcpp: Iron transport from ferric dicitrate via ABC system  periplasm | ATP [cytosol] + Fe(III)dicitrate [periplasm] + H2O [cytosol] => ADP [cytosol] + Fe(III)dicitrate [cytosol] + H+ [cytosol] + Phosphate [cytosol] | several | - | k141_36_45 or (k141_38_12 and k141_38_13) | -
FE3DCITCH: Ferric dicitrate chelation | 2 Citrate + Iron (Fe3+) <=> Fe(III)dicitrate | cytosol | - | none (spontaneous) | -
FE3PYOVD2tonex: Ferrypioverdine  Pputida specific  Ton dependent transport | Ferrypyoverdine P putida KT2440 specific [extracellular space] + H+ [periplasm] => Ferrypyoverdine P putida KT2440 specific [periplasm] + H+ [cytosol] | several | - | - | -
FE3PYOVDDR2: Ferrypyoverdine  dissociation reduction  Pputida specific | 2 Ferrypyoverdine P putida KT2440 specific + Reduced pyrroloquinoline-quinone <=> 2 Fe2+ + 2 H+ + Pyrroloquinoline-quinone + 2 Pyoverdine P putida specific | periplasm | - | - | -
PYOVD2tex: Pyoverdine export system | ATP [cytosol] + H2O [cytosol] + Pyoverdine P putida specific [periplasm] => ADP [cytosol] + H+ [cytosol] + Phosphate [cytosol] + Pyoverdine P putida specific [extracellular space] | several | - | k141_42_130 | -
FE3PYOVDL2: Ferripyoverdine complex formation  P putida KT2440 specific | Iron (Fe3+) + Pyoverdine P putida specific <=> Ferrypyoverdine P putida KT2440 specific | extracellular space | - | none (spontaneous) | -

Genes: k141_36_45, k141_38_12, k141_38_13, k141_42_130